Selenocompound metabolism - Escherichia coli O145:H28 RM13514 (EHEC)
KEGG pathway ecoo00450
Organism: Escherichia coli O145:H28 RM13514 (EHEC) (Prokaryotes > Bacteria > Enterobacteria > Escherichia)
The steps and any description are KEGG's general ones. This genome's genes are matched to them by orthology.
Class: Metabolism > Metabolism of other amino acids

Reactions:
* L-Selenocysteine => L-Alanine + Hydrogen selenide. L-Selenocysteine + Reduced acceptor <=> Hydrogen selenide + L-Alanine + Acceptor (R03599, EC 4.4.1.16). Catalysed by cysteine desulfurase / selenocysteine lyase: sufS (ECRM13514_2176).
* Hydrogen selenide => Selenophosphoric acid. ATP + Hydrogen selenide + H2O <=> AMP + Selenophosphoric acid + Orthophosphate (R03595, EC 2.7.9.3). Catalysed by selenide, water dikinase: selD (ECRM13514_2263).
* L-Seryl-tRNA(Sec) + Selenophosphoric acid => L-Selenocysteinyl-tRNA(Sec). L-Seryl-tRNA(Sec) + Selenophosphoric acid <=> L-Selenocysteinyl-tRNA(Sec) + Orthophosphate (R08219, EC 2.9.1.1). Catalysed by L-seryl-tRNA(Ser) seleniumtransferase: selA (ECRM13514_4584).
* Selenate => Adenylyl selenate. ATP + Selenate <=> Diphosphate + Adenylyl selenate (R04929, EC 2.7.7.4). Catalysed by sulfate adenylyltransferase subunit 1: cysN (ECRM13514_3604); sulfate adenylyltransferase subunit 2: cysD (ECRM13514_3605).
* L-Selenocysteine => L-Selenocystathionine. O-Phosphorylhomoserine + L-Selenocysteine <=> L-Selenocystathionine + Orthophosphate (R04944, EC 2.5.1.48). Catalysed by cystathionine gamma-synthase: metB (ECRM13514_5056).
* L-Selenocystathionine => Selenohomocysteine. L-Selenocystathionine + H2O <=> Selenohomocysteine + Ammonia + Pyruvate (R04941, EC 4.4.1.13). Catalysed by cysteine-S-conjugate beta-lyase: metC (ECRM13514_3908); cysteine-S-conjugate beta-lyase: malY (ECRM13514_2114), ECRM13514_4102.
* Selenohomocysteine => L-Selenomethionine. Selenohomocysteine + 5-Methyltetrahydropteroyltri-L-glutamate <=> L-Selenomethionine + Tetrahydropteroyltri-L-glutamate (R09365, EC 2.1.1.13, 2.1.1.14). Catalysed by 5-methyltetrahydrofolate--homocysteine methyltransferase: metH (ECRM13514_5141); 5-methyltetrahydropteroyltriglutamate--homocysteine methyltransferase: metE (ECRM13514_4897).
* L-Selenomethionine => Selenomethionyl-tRNA(Met). ATP + L-Selenomethionine + tRNA(Met) <=> AMP + Diphosphate + Selenomethionyl-tRNA(Met) (R04773, EC 6.1.1.10). Catalysed by methionyl-tRNA synthetase: metG (ECRM13514_2829).
* L-Selenocysteine => L-Selenocystathionine. O-Succinyl-L-homoserine + L-Selenocysteine <=> L-Selenocystathionine + Succinate (R04946, EC 2.5.1.48). Catalysed by cystathionine gamma-synthase: metB.
* Selenate => Selenite. Selenite + H2O + Ferricytochrome c <=> Selenate + Ferrocytochrome c (R07229, EC 1.97.1.9). Catalysed by Tat-targeted selenate reductase subunit YnfE: ECRM13514_2075; putative selenate reductase: ygfK (ECRM13514_3733); putative selenate reductase molybdopterin-binding subunit: ygfN (ECRM13514_3736); putative selenate reductase FAD-binding subunit: ygfM (ECRM13514_3735).
* Selenite => Hydrogen selenide. Hydrogen selenide + 3 NADP+ + 3 H2O <=> Selenite + 3 NADPH + 5 H+ (R03596, EC 1.8.1.9). Catalysed by thioredoxin reductase (NADPH): trxB (ECRM13514_0992).
* Methylselenic acid => Methaneselenol. 2 NADPH + 2 H+ + Methylselenic acid <=> 2 NADP+ + 2 H2O + Methaneselenol (R09372, EC 1.8.1.9). Catalysed by thioredoxin reductase (NADPH): trxB.
